KBase model GCF_001275345.1: Pentose and glucuronate interconversions
Organism: Kocuria palustris
7 reactions and 7 genes.
The model file names no subsystems; reactions are grouped by the subsystem or pathway that their identifiers have in BiGG, VMH, KEGG or MetaCyc, so a group may be only a fragment of its pathway.

1. Xylitol:NAD+ 2-oxidoreductase (D-xylulose-forming) (rxn01385_c0), EC 1.1.1.9
   NAD + Xylitol ⇌ NADH + H+ + D-Lyxulose  (cytosol)
   Genes: KPaMU14_RS00710

2. ATP:D-xylulose 5-phosphotransferase (rxn01199_c0), EC 2.7.1.17
   ATP + D-Lyxulose ⇌ ADP + H+ + D-Xylulose5-phosphate  (cytosol)
   Genes: KPaMU14_RS00800

3. UTP:alpha-D-glucose-1-phosphate uridylyltransferase (rxn00213_c0), EC 2.7.7.9
   UTP + Glucose-1-phosphate ⇌ PPi + UDP-glucose  (cytosol)
   Genes: KPaMU14_RS09510

4. D-Galacturonate aldose-ketose-isomerase (rxn01457_c0), EC 5.3.1.12
   D-Galacturonate ⇌ D-Tagaturonate  (cytosol)
   Genes: KPaMU14_RS06340

5. D-Mannonate:NAD+ 5-oxidoreductase (rxn01775_c0), EC 1.1.1.57
   NAD + D-Mannonate ⇌ NADH + H+ + D-Fructuronate  (cytosol)
   Genes: KPaMU14_RS06335

6. D-glucuronate aldose-ketose-isomerase (rxn01080_c0), EC 5.3.1.12
   Glucuronate ⇌ D-Fructuronate  (cytosol)
   Genes: KPaMU14_RS06340

7. L-Arabitol:NADP+ 1-oxidoreductase (rxn01291_c0), EC 1.1.1.21
   NADP + L-Lyxitol ⇌ NADPH + H+ + L-Arabinose  (cytosol)
   Genes: KPaMU14_RS12220 and KPaMU14_RS08065

Genes: KPaMU14_RS00710, KPaMU14_RS00800, KPaMU14_RS09510, KPaMU14_RS06340, KPaMU14_RS06335, KPaMU14_RS12220, KPaMU14_RS08065